# Metabolic pathways - Cellvibrio sp. KY-YJ-3 (part 7 of 7)
KEGG pathway cek01100
Organism: Cellvibrio sp. KY-YJ-3 (Prokaryotes > Bacteria > other Gammaproteobacteria > Cellvibrio)
Derived from the reference map by orthology, which does not show that the pathway is active here.

Further reactions
* Melibiose <=> D-Glucose. Melibiose + H2O <=> D-Galactose + D-Glucose (R01101, EC 3.2.1.22). Catalysed by alpha-galactosidase: D0B88_02285.
* Stachyose <=> D-Gal alpha 1->6D-Gal alpha 1->6D-Glucose. Stachyose + H2O <=> D-Gal alpha 1->6D-Gal alpha 1->6D-Glucose + D-Fructose (R03635, EC 3.2.1.26). Catalysed by beta-fructofuranosidase: D0B88_09190.
* D-Gal alpha 1->6D-Gal alpha 1->6D-Glucose <=> D-Galactose. D-Gal alpha 1->6D-Gal alpha 1->6D-Glucose + H2O <=> D-Galactose + Melibiose (R05549, EC 3.2.1.22). Catalysed by alpha-galactosidase: D0B88_02285.
* Raffinose <=> Stachyose. Stachyose + H2O <=> Raffinose + D-Galactose (R03634, EC 3.2.1.22). Catalysed by alpha-galactosidase: D0B88_02285.
* sn-Glycerol 3-phosphate <=> Glycerone phosphate. sn-Glycerol 3-phosphate + NAD+ <=> Glycerone phosphate + NADH + H+ (R00842, EC 1.1.1.94). Catalysed by glycerol-3-phosphate dehydrogenase (NAD(P)+): D0B88_13755.
* sn-Glycerol 3-phosphate <=> Glycerone phosphate. sn-Glycerol 3-phosphate + NADP+ <=> Glycerone phosphate + NADPH + H+ (R00844, EC 1.1.1.94). Catalysed by glycerol-3-phosphate dehydrogenase (NAD(P)+): D0B88_13755.
* sn-Glycerol 3-phosphate <=> Glycerol. ATP + Glycerol <=> ADP + sn-Glycerol 3-phosphate (R00847, EC 2.7.1.30). Catalysed by glycerol kinase: D0B88_14440.
* 1-Organyl-2-lyso-sn-glycero-3-phosphocholine <=> 1-Radyl-2-acyl-sn-glycero-3-phosphocholine. 1-Radyl-2-acyl-sn-glycero-3-phosphocholine + H2O <=> 1-Organyl-2-lyso-sn-glycero-3-phosphocholine + Carboxylate (R07387, EC 3.1.1.4). Catalysed by phospholipase A1/A2: D0B88_07925.
* 1,2-Diacyl-sn-glycerol <=> Phosphatidate. ATP + 1,2-Diacyl-sn-glycerol <=> ADP + Phosphatidate (R02240, EC 2.7.1.107). Catalysed by diacylglycerol kinase (ATP): D0B88_15245.
* 1,2-Diacyl-sn-glycerol <=> 3-D-Glucosyl-1,2-diacylglycerol. UDP-glucose + 1,2-Diacyl-sn-glycerol <=> UDP + 3-D-Glucosyl-1,2-diacylglycerol (R02689, EC 2.4.1.315). Catalysed by processive 1,2-diacylglycerol beta-glucosyltransferase: D0B88_13200.
* 3-D-Glucosyl-1,2-diacylglycerol <=> Diglucosyldiacylglycerol. 3-D-Glucosyl-1,2-diacylglycerol + UDP-glucose <=> Diglucosyldiacylglycerol + UDP (R04377, EC 2.4.1.315). Catalysed by processive 1,2-diacylglycerol beta-glucosyltransferase: D0B88_13200.
* N-Acetyl-D-glucosamine 6-phosphate <=> D-Glucosamine 6-phosphate. N-Acetyl-D-glucosamine 6-phosphate + H2O <=> D-Glucosamine 6-phosphate + Acetate (R02059, EC 3.5.1.25). Catalysed by N-acetylglucosamine-6-phosphate deacetylase: nagA (D0B88_17715).
* 1-Aminocyclopropane-1-carboxylate <=> 2-Oxobutanoate. 1-Aminocyclopropane-1-carboxylate + H2O <=> 2-Oxobutanoate + Ammonia (R00997, EC 3.5.99.7). Catalysed by 1-aminocyclopropane-1-carboxylate deaminase: D0B88_15030.
* Phytic acid <=> D-myo-Inositol 1,2,4,5,6-pentakisphosphate. Phytic acid + H2O <=> D-myo-Inositol 1,2,4,5,6-pentakisphosphate + Orthophosphate (R03371, EC 3.1.3.8). Catalysed by 3-phytase: D0B88_07165.
* Lactosylceramide <=> Globotriaosylceramide. H2O + Globotriaosylceramide <=> D-Galactose + Lactosylceramide (R05961, EC 3.2.1.22). Catalysed by alpha-galactosidase: D0B88_02285.
* Globotriaosylceramide <=> Globoside. H2O + Globoside <=> N-Acetyl-D-galactosamine + Globotriaosylceramide (R05963, EC 3.2.1.52). Catalysed by hexosaminidase: D0B88_02170, D0B88_05450.
* GM3 <=> GM2. GM2 + H2O <=> GM3 + N-Acetyl-D-galactosamine (R06004, EC 3.2.1.52). Catalysed by hexosaminidase: D0B88_02170, D0B88_05450.
* Pectate <=> 4-(4-Deoxy-alpha-D-gluc-4-enuronosyl)-D-galacturonate. Pectate <=> 4-(4-Deoxy-alpha-D-gluc-4-enuronosyl)-D-galacturonate + Pectate (R02361, EC 4.2.2.2). Catalysed by pectate lyase: D0B88_03630, D0B88_03635, D0B88_03705, D0B88_03715, D0B88_04255, D0B88_16365.
* 4-(4-Deoxy-alpha-D-gluc-4-enuronosyl)-D-galacturonate <=> 5-Dehydro-4-deoxy-D-glucuronate. 4-(4-Deoxy-alpha-D-gluc-4-enuronosyl)-D-galacturonate <=> 2 5-Dehydro-4-deoxy-D-glucuronate (R04382, EC 4.2.2.6). Catalysed by oligogalacturonide lyase: D0B88_10285.
* 5-Dehydro-4-deoxy-D-glucuronate <=> (4S)-4,6-Dihydroxy-2,5-dioxohexanoate (R04383, EC 5.3.1.17). Catalysed by 4-deoxy-L-threo-5-hexosulose-uronate ketol-isomerase: D0B88_04840.
* Digalacturonate <=> 4-Deoxy-L-threo-hex-4-enopyranuronate. Digalacturonate <=> 4-Deoxy-L-threo-hex-4-enopyranuronate + D-Galacturonate (R13198, EC 4.2.2.6). Catalysed by oligogalacturonide lyase: D0B88_10285.
* CDP-diacylglycerol <=> Phosphatidylglycerophosphate. CDP-diacylglycerol + sn-Glycerol 3-phosphate <=> CMP + Phosphatidylglycerophosphate (R01801, EC 2.7.8.5). Catalysed by CDP-diacylglycerol---glycerol-3-phosphate 3-phosphatidyltransferase: pgsA (D0B88_11305), D0B88_15110.
* Phosphatidylglycerophosphate <=> Phosphatidylglycerol. Phosphatidylglycerophosphate + H2O <=> Phosphatidylglycerol + Orthophosphate (R02029, EC 3.1.3.27). Catalysed by phosphatidylglycerophosphatase A: D0B88_17200.
* Cardiolipin <=> Phosphatidylglycerol. 2 Phosphatidylglycerol <=> Cardiolipin + Glycerol (R07390, EC 2.7.8.-). Catalysed by cardiolipin synthase A/B: clsB (D0B88_16395).
* D-Glucose 6-phosphate <=> D-Glucose. ATP + D-Glucose <=> ADP + D-Glucose 6-phosphate (R00299, EC 2.7.1.2). Catalysed by glucokinase: glk.
* D-Glucose 6-phosphate <=> D-Fructose 6-phosphate (R00771, EC 5.3.1.9). Catalysed by glucose-6-phosphate isomerase: D0B88_10000.
* Lactosylceramide <=> Glucosylceramide. Lactosylceramide + H2O <=> Glucosylceramide + D-Galactose (R03355, EC 3.2.1.23). Catalysed by beta-galactosidase: D0B88_10310, D0B88_12960.
* Lactosylceramide sulfate <=> Gangliotriaosylceramide-II3 sulfate. Gangliotriaosylceramide-II3 sulfate + H2O <=> Lactosylceramide sulfate + N-Acetyl-D-galactosamine (R12963, EC 3.2.1.52). Catalysed by hexosaminidase: D0B88_02170, D0B88_05450.
* Glutathione <=> Cys-Gly. Glutathione + H2O <=> Cys-Gly + L-Glutamate (R00494, EC 3.4.19.13). Catalysed by gamma-glutamyltranspeptidase / glutathione hydrolase: ggt (D0B88_16600).
* Cys-Gly <=> Glycine + L-Cysteine. Cys-Gly + H2O <=> L-Cysteine + Glycine (R00899, EC 3.4.11.1, 3.4.11.2). Catalysed by leucyl aminopeptidase: D0B88_15530; aminopeptidase N: D0B88_14995.
* Glutathione <=> (5-L-Glutamyl)-L-amino acid. Glutathione + L-Amino acid <=> Cys-Gly + (5-L-Glutamyl)-L-amino acid (R01262, EC 2.3.2.2). Catalysed by gamma-glutamyltranspeptidase / glutathione hydrolase: ggt.
* Glutathione <=> R-S-Glutathione. RX + Glutathione <=> Halide + R-S-Glutathione (R03522, EC 2.5.1.18). Catalysed by glutathione S-transferase: D0B88_01870, D0B88_05025, D0B88_06665.
* R-S-Glutathione <=> R-S-Cysteinylglycine. R-S-Glutathione + H2O <=> R-S-Cysteinylglycine + L-Glutamate (R03916, EC 2.3.2.2). Catalysed by gamma-glutamyltranspeptidase / glutathione hydrolase: ggt.
* R-S-Cysteinylglycine <=> S-Substituted L-cysteine. R-S-Cysteinylglycine + H2O <=> S-Substituted L-cysteine + Glycine (R04951, EC 3.4.11.1, 3.4.11.2). Catalysed by leucyl aminopeptidase: D0B88_15530; aminopeptidase N: D0B88_14995.
* Glutathione disulfide <=> Glutathione. Hydrogen peroxide + 2 Glutathione <=> Glutathione disulfide + 2 H2O (R00274, EC 1.11.1.9). Catalysed by glutathione peroxidase: D0B88_02135, D0B88_08255.
* L-Fucose <=> L-Fucono-1,5-lactone. L-Fucose + NAD+ <=> L-Fucono-1,5-lactone + NADH + H+ (R08926, EC 1.1.1.122). Catalysed by D-threo-aldose 1-dehydrogenase: D0B88_08155.
* L-Fucono-1,5-lactone <=> L-Fuconate. L-Fucono-1,5-lactone + H2O <=> L-Fuconate (R10689, EC 3.1.1.120). Catalysed by L-fucono-1,5-lactonase: D0B88_08145.
* 4-Hydroxy-2-oxoglutarate <=> Glyoxylate. 4-Hydroxy-2-oxoglutarate <=> Pyruvate + Glyoxylate (R00470, EC 4.1.3.42). Catalysed by 2-dehydro-3-deoxyphosphogluconate aldolase / (4S)-4-hydroxy-2-oxoglutarate aldolase: eda, D0B88_11740.
* Formamide <=> Ammonia. Formamide + H2O <=> Formate + Ammonia (R00524, EC 3.5.1.49). Catalysed by formamidase: D0B88_08410.
* L-Asparagine <=> L-Aspartate. ATP + L-Aspartate + L-Glutamine + H2O <=> AMP + Diphosphate + L-Asparagine + L-Glutamate (R00578, EC 6.3.5.4). Catalysed by asparagine synthase (glutamine-hydrolysing): asnB (D0B88_02835).
* ITP <=> IMP. ITP + H2O <=> IMP + Diphosphate (R00720, EC 3.6.1.66). Catalysed by XTP/dITP diphosphohydrolase: D0B88_03370; nucleoside triphosphate diphosphatase: D0B88_16770.
* ITP <=> IDP. ATP + IDP <=> ADP + ITP (R00722, EC 2.7.4.6). Catalysed by nucleoside-diphosphate kinase: D0B88_15405.
* Ethanol <=> Acetaldehyde. Ethanol + NAD+ <=> Acetaldehyde + NADH + H+ (R00754, EC 1.1.1.1). Catalysed by S-(hydroxymethyl)glutathione dehydrogenase / alcohol dehydrogenase: D0B88_02470.
* ADP-ribose <=> D-Ribose 5-phosphate. ADP-ribose + H2O <=> AMP + D-Ribose 5-phosphate (R01054, EC 3.6.1.13, 3.6.1.-). Catalysed by ADP-ribose diphosphatase: D0B88_05515, D0B88_09570; ADP compounds hydrolase: nudE (D0B88_05580).
* Butanal <=> Butanoyl-CoA. Butanal + CoA + NAD+ <=> Butanoyl-CoA + NADH + H+ (R01172, EC 1.2.1.10). Catalysed by acetaldehyde dehydrogenase: D0B88_14845.
* 2-Oxosuccinamate <=> Oxaloacetate. 2-Oxosuccinamate + H2O <=> Oxaloacetate + Ammonia (R00348, EC 3.5.1.3). Catalysed by omega-amidase: D0B88_13710.
* 1,4-beta-D-Xylan <=> D-Xylose. D-Xylose + 1,4-beta-D-Xylan <=> 1,4-beta-D-Xylan + H2O (R01433, EC 3.2.1.37). Catalysed by xylan 1,4-beta-xylosidase: D0B88_04600, D0B88_08025.
* D-Xylose <=> D-Xylonolactone. D-Xylose + NAD+ <=> D-Xylonolactone + NADH + H+ (R01429, EC 1.1.1.175). Catalysed by D-xylose 1-dehydrogenase: D0B88_17525, D0B88_18775.
* D-Xylose <=> D-Xylulose (R01432, EC 5.3.1.5). Catalysed by xylose isomerase: xylA.
* Cob(I)alamin <=> Cobamide coenzyme. ATP + Cob(I)alamin <=> Triphosphate + Cobamide coenzyme (R01492, EC 2.5.1.17). Catalysed by cob(I)alamin adenosyltransferase: cobO.
* Deoxycytidine <=> dCMP. dCMP + H2O <=> Deoxycytidine + Orthophosphate (R01664, EC 3.1.3.5). Catalysed by 5'-nucleotidase: D0B88_13705.
* Pyridoxal <=> Pyridoxamine. Pyridoxamine + H2O + Oxygen <=> Pyridoxal + Ammonia + Hydrogen peroxide (R01710, EC 1.4.3.5). Catalysed by pyridoxamine 5'-phosphate oxidase: pdxH.
* Pyridoxal <=> Pyridoxine. Pyridoxine + Oxygen <=> Pyridoxal + Hydrogen peroxide (R01711, EC 1.4.3.5). Catalysed by pyridoxamine 5'-phosphate oxidase: pdxH.
* (R)-S-Lactoylglutathione <=> (R)-Lactate. (R)-S-Lactoylglutathione + H2O <=> Glutathione + (R)-Lactate (R01736, EC 3.1.2.6). Catalysed by hydroxyacylglutathione hydrolase: D0B88_00505, gloB (D0B88_13115).
* O-Acetyl-L-homoserine <=> L-Homoserine. Acetyl-CoA + L-Homoserine <=> CoA + O-Acetyl-L-homoserine (R01776, EC 2.3.1.31). Catalysed by homoserine O-acetyltransferase/O-succinyltransferase: D0B88_03385.
* D-Glucosamine <=> D-Glucosamine 6-phosphate. ATP + D-Glucosamine <=> ADP + D-Glucosamine 6-phosphate (R01961, EC 2.7.1.8). Catalysed by glucosamine kinase: D0B88_17730.
* (S)-Lactaldehyde <=> (S)-Lactate. (S)-Lactaldehyde + NAD+ + H2O <=> (S)-Lactate + NADH + H+ (R01446, EC 1.2.1.22). Catalysed by lactaldehyde dehydrogenase / glycolaldehyde dehydrogenase: D0B88_11705.
* Arachidonate <=> Phosphatidylcholine. Phosphatidylcholine + H2O <=> 1-Acyl-sn-glycero-3-phosphocholine + Arachidonate (R01317, EC 3.1.1.4). Catalysed by phospholipase A1/A2: D0B88_07925.
* Nicotinamide-beta-riboside <=> Nicotinamide D-ribonucleotide. Nicotinamide D-ribonucleotide + H2O <=> Nicotinamide-beta-riboside + Orthophosphate (R02323, EC 3.1.3.5). Catalysed by 5'-nucleotidase: D0B88_13705.
* Nicotinamide D-ribonucleotide <=> NAD+. NAD+ + H2O <=> AMP + Nicotinamide D-ribonucleotide (R00103, EC 3.6.1.22, 3.6.1.9). Catalysed by NAD+ diphosphatase: D0B88_13135; nucleoside triphosphate diphosphatase: D0B88_16770.
* Nicotinamide D-ribonucleotide <=> NAD+. ATP + Nicotinamide D-ribonucleotide <=> Diphosphate + NAD+ (R00137, EC 2.7.7.18). Catalysed by nicotinate-nucleotide adenylyltransferase: D0B88_19010.
* Nicotinamide D-ribonucleotide <=> Nicotinate D-ribonucleotide. Nicotinamide D-ribonucleotide + H2O <=> Nicotinate D-ribonucleotide + Ammonia (R02322, EC 3.5.1.42). Catalysed by nicotinamide-nucleotide amidase: D0B88_11920.
* L-Rhamnose <=> L-Rhamnulose (R02437, EC 5.3.1.14). Catalysed by L-rhamnose isomerase / sugar isomerase: rhaI (D0B88_10350).
* Deoxyuridine <=> dUMP. dUMP + H2O <=> Deoxyuridine + Orthophosphate (R02102, EC 3.1.3.5). Catalysed by 5'-nucleotidase: D0B88_13705.
* (R)-S-Lactoylglutathione <=> Methylglyoxal. (R)-S-Lactoylglutathione <=> Glutathione + Methylglyoxal (R02530, EC 4.4.1.5). Catalysed by lactoylglutathione lyase: gloA (D0B88_16880).
* beta-D-Fructose 6-phosphate <=> alpha-D-Glucose 6-phosphate. alpha-D-Glucose 6-phosphate <=> beta-D-Fructose 6-phosphate (R02740, EC 5.3.1.9). Catalysed by glucose-6-phosphate isomerase: D0B88_10000.
* 3-Oxoacyl-[acyl-carrier protein] <=> (3R)-3-Hydroxyacyl-[acyl-carrier protein]. (3R)-3-Hydroxyacyl-[acyl-carrier protein] + NADP+ <=> 3-Oxoacyl-[acyl-carrier protein] + NADPH + H+ (R02767, EC 1.1.1.100). Catalysed by 3-oxoacyl-[acyl-carrier protein] reductase: fabG.
* (3R)-3-Hydroxyacyl-[acyl-carrier protein] <=> trans-2,3-Dehydroacyl-[acyl-carrier protein]. (3R)-3-Hydroxyacyl-[acyl-carrier protein] <=> trans-2,3-Dehydroacyl-[acyl-carrier protein] + H2O (R10208, EC 4.2.1.59). Catalysed by 3-hydroxyacyl-[acyl-carrier protein] dehydratase / trans-2-decenoyl-[acyl-carrier protein] isomerase: fabA; 3-hydroxyacyl-[acyl-carrier-protein] dehydratase: fabZ.
* UDP-N-acetylmuramoyl-L-alanine <=> UDP-N-acetylmuramoyl-L-alanyl-D-glutamate. ATP + UDP-N-acetylmuramoyl-L-alanine + D-Glutamate <=> ADP + Orthophosphate + UDP-N-acetylmuramoyl-L-alanyl-D-glutamate (R02783, EC 6.3.2.9). Catalysed by UDP-N-acetylmuramoylalanine--D-glutamate ligase: D0B88_07765.
* UDP-N-acetylmuramoyl-L-alanyl-gamma-D-glutamyl-L-lysine <=> UDPMurNAc(oyl-L-Ala-D-gamma-Glu-L-Lys-D-Ala-D-Ala). ATP + UDP-N-acetylmuramoyl-L-alanyl-gamma-D-glutamyl-L-lysine + D-Alanyl-D-alanine <=> ADP + Orthophosphate + UDPMurNAc(oyl-L-Ala-D-gamma-Glu-L-Lys-D-Ala-D-Ala) (R04573, EC 6.3.2.10). Catalysed by UDP-N-acetylmuramoyl-tripeptide--D-alanyl-D-alanine ligase: D0B88_07755.
* UDPMurNAc(oyl-L-Ala-D-gamma-Glu-L-Lys-D-Ala-D-Ala) <=> MurAc(oyl-L-Ala-D-gamma-Glu-L-Lys-D-Ala-D-Ala)-diphospho-undecaprenol. UDPMurNAc(oyl-L-Ala-D-gamma-Glu-L-Lys-D-Ala-D-Ala) + di-trans,poly-cis-Undecaprenyl phosphate <=> UMP + MurAc(oyl-L-Ala-D-gamma-Glu-L-Lys-D-Ala-D-Ala)-diphospho-undecaprenol (R05629, EC 2.7.8.13). Catalysed by phospho-N-acetylmuramoyl-pentapeptide-transferase: D0B88_07760.
* MurAc(oyl-L-Ala-D-gamma-Glu-L-Lys-D-Ala-D-Ala)-diphospho-undecaprenol <=> Undecaprenyl-diphospho-N-acetylmuramoyl-(N-acetylglucosamine)-L-alanyl-gamma-D-glutamyl-L-lysyl-D-alanyl-D-alanine. MurAc(oyl-L-Ala-D-gamma-Glu-L-Lys-D-Ala-D-Ala)-diphospho-undecaprenol + UDP-N-acetyl-alpha-D-glucosamine <=> Undecaprenyl-diphospho-N-acetylmuramoyl-(N-acetylglucosamine)-L-alanyl-gamma-D-glutamyl-L-lysyl-D-alanyl-D-alanine + UDP (R05662, EC 2.4.1.227). Catalysed by UDP-N-acetylglucosamine--N-acetylmuramyl-(pentapeptide) pyrophosphoryl-undecaprenol N-acetylglucosamine transferase: murG.
* XTP <=> Xanthosine 5'-phosphate. XTP + H2O <=> Xanthosine 5'-phosphate + Diphosphate (R02720, EC 3.6.1.66). Catalysed by XTP/dITP diphosphohydrolase: D0B88_03370.
* Pantetheine <=> Pantetheine 4'-phosphate. ATP + Pantetheine <=> ADP + Pantetheine 4'-phosphate (R02971, EC 2.7.1.33). Catalysed by type III pantothenate kinase: D0B88_01030.
* UDP-N-acetylmuramoyl-L-alanine <=> UDP-N-acetylmuramate. ATP + UDP-N-acetylmuramate + L-Alanine <=> ADP + Orthophosphate + UDP-N-acetylmuramoyl-L-alanine (R03193, EC 6.3.2.8). Catalysed by UDP-N-acetylmuramate--alanine ligase: D0B88_07780.
* Cyanate <=> Carbamate. Cyanate + H+ + HCO3- <=> CO2 + Carbamate (R03546, EC 4.2.1.104). Catalysed by cyanate lyase: cynS (D0B88_03825).
* Carbamate <=> Carbamoyl phosphate. ATP + Carbamate <=> ADP + Carbamoyl phosphate (R01395, EC 6.3.5.5). Catalysed by carbamoyl-phosphate synthase large subunit: D0B88_17175; carbamoyl-phosphate synthase small subunit: D0B88_17180.
* L-Selenocysteine <=> L-Alanine + Hydrogen selenide. L-Selenocysteine + Reduced acceptor <=> Hydrogen selenide + L-Alanine + Acceptor (R03599, EC 4.4.1.16). Catalysed by cysteine desulfurase / selenocysteine lyase: D0B88_15425.
* Linoleate <=> Phosphatidylcholine. Phosphatidylcholine + H2O <=> 1-Acyl-sn-glycero-3-phosphocholine + Linoleate (R07064, EC 3.1.1.4). Catalysed by phospholipase A1/A2: D0B88_07925.
* Glutaminyl-tRNA <=> L-Glutamine. ATP + L-Glutamine + tRNA(Gln) <=> AMP + Diphosphate + Glutaminyl-tRNA (R03652, EC 6.1.1.18). Catalysed by glutaminyl-tRNA synthetase: D0B88_12335.
* Phylloquinone <=> Phylloquinol. Phylloquinone + NADH + H+ <=> Phylloquinol + NAD+ (R03816, EC 1.6.5.2). Catalysed by NAD(P)H dehydrogenase (quinone): D0B88_10965; NAD(P)H dehydrogenase (quinone): D0B88_00130.
* Glutaminyl-tRNA <=> L-Glutamyl-tRNA(Gln). Glutaminyl-tRNA + L-Glutamate + Orthophosphate + ADP <=> L-Glutamyl-tRNA(Gln) + L-Glutamine + ATP + H2O (R03905, EC 6.3.5.7). Catalysed by aspartyl-tRNA(Asn)/glutamyl-tRNA(Gln) amidotransferase subunit A: gatA (D0B88_08485); aspartyl-tRNA(Asn)/glutamyl-tRNA(Gln) amidotransferase subunit B: gatB (D0B88_08480); aspartyl-tRNA(Asn)/glutamyl-tRNA(Gln) amidotransferase subunit C: gatC (D0B88_08490).
* 3-Hydroxyisovaleryl-CoA <=> 3-Methylcrotonyl-CoA. 3-Hydroxyisovaleryl-CoA <=> 3-Methylcrotonyl-CoA + H2O (R04137, EC 4.2.1.17). Catalysed by 3-hydroxyacyl-CoA dehydrogenase / enoyl-CoA hydratase / 3-hydroxybutyryl-CoA epimerase / enoyl-CoA isomerase: fadB.
* Globoside <=> alpha-D-Galactosyl-(1->4)-beta-D-galactosyl-(1->4)-beta-D-glucosyl-(1<->1)-ceramide. alpha-D-Galactosyl-(1->4)-beta-D-galactosyl-(1->4)-beta-D-glucosyl-(1<->1)-ceramide + N-Acetyl-D-galactosamine <=> Globoside + H2O (R04184, EC 3.2.1.52). Catalysed by hexosaminidase: D0B88_02170, D0B88_05450.
* alpha-D-Galactosyl-(1->4)-beta-D-galactosyl-(1->4)-beta-D-glucosyl-(1<->1)-ceramide <=> Lactosylceramide. alpha-D-Galactosyl-(1->4)-beta-D-galactosyl-(1->4)-beta-D-glucosyl-(1<->1)-ceramide + H2O <=> D-Galactose + Lactosylceramide (R03618, EC 3.2.1.22). Catalysed by alpha-galactosidase: D0B88_02285.
* (2S,3S)-3-Hydroxy-2-methylbutanoyl-CoA <=> 2-Methylacetoacetyl-CoA. (2S,3S)-3-Hydroxy-2-methylbutanoyl-CoA + NAD+ <=> 2-Methylacetoacetyl-CoA + NADH + H+ (R04203, EC 1.1.1.35). Catalysed by 3-hydroxyacyl-CoA dehydrogenase / enoyl-CoA hydratase / 3-hydroxybutyryl-CoA epimerase / enoyl-CoA isomerase: fadB.
* (2S,3S)-3-Hydroxy-2-methylbutanoyl-CoA <=> 2-Methylbut-2-enoyl-CoA. (2S,3S)-3-Hydroxy-2-methylbutanoyl-CoA <=> 2-Methylbut-2-enoyl-CoA + H2O (R04204, EC 4.2.1.17). Catalysed by 3-hydroxyacyl-CoA dehydrogenase / enoyl-CoA hydratase / 3-hydroxybutyryl-CoA epimerase / enoyl-CoA isomerase: fadB.
* N-Acetyl-D-galactosaminyl-(N-acetylneuraminyl)-D-galactosyl-D-glucosylceramide <=> GM3. N-Acetyl-D-galactosaminyl-(N-acetylneuraminyl)-D-galactosyl-D-glucosylceramide + H2O <=> GM3 + N-Acetyl-D-galactosamine (R04586, EC 3.2.1.52). Catalysed by hexosaminidase: D0B88_02170, D0B88_05450.
* Phenylpropanoate <=> cis-3-(Carboxy-ethyl)-3,5-cyclo-hexadiene-1,2-diol. Phenylpropanoate + Oxygen + NADH + H+ <=> cis-3-(Carboxy-ethyl)-3,5-cyclo-hexadiene-1,2-diol + NAD+ (R06782, EC 1.14.12.19). Catalysed by 3-phenylpropionate/trans-cinnamate dioxygenase ferredoxin reductase component: D0B88_11650.
* L-Selenocystathionine <=> Selenohomocysteine. L-Selenocystathionine + H2O <=> Selenohomocysteine + Ammonia + Pyruvate (R04941, EC 4.4.1.13). Catalysed by cysteine-S-conjugate beta-lyase: D0B88_13505.
* Selenohomocysteine <=> L-Selenomethionine. Selenohomocysteine + 5-Methyltetrahydropteroyltri-L-glutamate <=> L-Selenomethionine + Tetrahydropteroyltri-L-glutamate (R09365, EC 2.1.1.13, 2.1.1.14). Catalysed by 5-methyltetrahydrofolate--homocysteine methyltransferase: D0B88_15875; 5-methyltetrahydropteroyltriglutamate--homocysteine methyltransferase: D0B88_08975.
* L-Selenomethionine <=> Selenomethionyl-tRNA(Met). ATP + L-Selenomethionine + tRNA(Met) <=> AMP + Diphosphate + Selenomethionyl-tRNA(Met) (R04773, EC 6.1.1.10). Catalysed by methionyl-tRNA synthetase: D0B88_09300.
* GA2 <=> Lactosylceramide. GA2 + H2O <=> Lactosylceramide + N-Acetyl-D-galactosamine (R03492, EC 3.2.1.52). Catalysed by hexosaminidase: D0B88_02170, D0B88_05450.
* trans-3-Chloroallyl aldehyde <=> trans-3-Chloro-2-propene-1-ol. trans-3-Chloro-2-propene-1-ol + NAD+ <=> trans-3-Chloroallyl aldehyde + NADH + H+ (R05233, EC 1.1.1.1). Catalysed by S-(hydroxymethyl)glutathione dehydrogenase / alcohol dehydrogenase: D0B88_02470.
* cis-3-Chloroallyl aldehyde <=> cis-3-Chloro-2-propene-1-ol. cis-3-Chloro-2-propene-1-ol + NAD+ <=> cis-3-Chloroallyl aldehyde + NADH + H+ (R05234, EC 1.1.1.1). Catalysed by S-(hydroxymethyl)glutathione dehydrogenase / alcohol dehydrogenase: D0B88_02470.
* cis-2-Chloro-4-carboxymethylenebut-2-en-1,4-olide <=> 2-Chloromaleylacetate. cis-2-Chloro-4-carboxymethylenebut-2-en-1,4-olide + H2O <=> 2-Chloromaleylacetate (R05511, EC 3.1.1.45). Catalysed by carboxymethylenebutenolidase: D0B88_04850, D0B88_13235.
* D-Galactarate <=> 5-Dehydro-4-deoxy-D-glucarate. D-Galactarate <=> 5-Dehydro-4-deoxy-D-glucarate + H2O (R05608, EC 4.2.1.42). Catalysed by galactarate dehydratase: garD (D0B88_00030).
* 1-(1-Alkenyl)-sn-glycero-3-phosphoethanolamine <=> O-1-Alk-1-enyl-2-acyl-sn-glycero-3-phosphoethanolamine. O-1-Alk-1-enyl-2-acyl-sn-glycero-3-phosphoethanolamine + H2O <=> 1-(1-Alkenyl)-sn-glycero-3-phosphoethanolamine + Carboxylate (R07379, EC 3.1.1.4). Catalysed by phospholipase A1/A2: D0B88_07925.
* 4-Fluoromuconolactone <=> 2-Maleylacetate. 4-Fluoromuconolactone + H2O <=> 2-Maleylacetate + Hydrofluoric acid (R08121, EC 3.1.1.45). Catalysed by carboxymethylenebutenolidase: D0B88_04850, D0B88_13235.
* Linamarin <=> Acetone cyanohydrin. Linamarin + H2O <=> Acetone cyanohydrin + beta-D-Glucose (R10040, EC 3.2.1.21). Catalysed by beta-glucosidase: D0B88_04880, D0B88_05370, D0B88_11995.
* 2-Dehydro-3-deoxy-L-fuconate <=> 2,4-Diketo-3-deoxy-L-fuconate. 2-Dehydro-3-deoxy-L-fuconate + NAD+ <=> 2,4-Diketo-3-deoxy-L-fuconate + NADH + H+ (R10690, EC 1.1.1.434). Catalysed by 2-dehydro-3-deoxy-L-fuconate 4-dehydrogenase: D0B88_08170.
* (S)-2-Aminobutanoate <=> 2-Oxobutanoate. (S)-2-Aminobutanoate + 2-Oxoglutarate <=> 2-Oxobutanoate + L-Glutamate (R10991, EC 2.6.1.42). Catalysed by branched-chain amino acid aminotransferase: D0B88_02005.
* (S)-2-Aminobutanoate <=> gamma-L-Glutamyl-L-2-aminobutyrate. ATP + L-Glutamate + (S)-2-Aminobutanoate <=> ADP + Orthophosphate + gamma-L-Glutamyl-L-2-aminobutyrate (R10993, EC 6.3.2.2). Catalysed by glutamate---cysteine ligase: D0B88_05275.
* gamma-L-Glutamyl-L-2-aminobutyrate <=> Ophthalmate. ATP + gamma-L-Glutamyl-L-2-aminobutyrate + Glycine <=> ADP + Orthophosphate + Ophthalmate (R10994, EC 6.3.2.3). Catalysed by glutathione synthase: D0B88_03590.
* Oxamate <=> Oxalate. Oxamate + H2O <=> Oxalate + Ammonia (R11617, EC 3.5.1.126). Catalysed by oxamate amidohydrolase: D0B88_01600.
* H. pylori KDO2-lipid IVA <=> Stearoyl-KDO2-lipid IVA. Octadecanoyl-[acyl-carrier protein] + H. pylori KDO2-lipid IVA <=> Stearoyl-KDO2-lipid IVA + Acyl-carrier protein (R12193, EC 2.3.1.-). Catalysed by Kdo2-lipid IVA lauroyltransferase/acyltransferase: D0B88_03505, lpxL.
* Acyl-[acyl-carrier protein] <=> Acyl phosphate. Acyl-[acyl-carrier protein] + Orthophosphate <=> Acyl phosphate + Acyl-carrier protein (R12240, EC 2.3.1.274). Catalysed by phosphate acyltransferase: plsX (D0B88_12300).
* Daidzin <=> Daidzein. Daidzin + H2O <=> Daidzein + beta-D-Glucose (R13051, EC 3.2.1.21). Catalysed by beta-glucosidase: D0B88_04880, D0B88_05370, D0B88_11995.
* Acyl-[acyl-carrier protein] + Malonyl-[acyl-carrier protein] <=> 3-Oxoacyl-[acyl-carrier protein] + CO2 + Acyl-carrier protein (R02768, EC 2.3.1.179, 2.3.1.41). Catalysed by 3-oxoacyl-[acyl-carrier-protein] synthase I: D0B88_00655, D0B88_01335, D0B88_05920; 3-oxoacyl-[acyl-carrier-protein] synthase II: D0B88_05980, fabF.

Other genes on the map
* ccoN (D0B88_16930): cytochrome-c oxidase, cbb3-type subunit I [K00404; EC 7.1.1.9]
* ccoO (D0B88_16925): cytochrome-c oxidase, cbb3-type subunit II [K00405]
* ccoP (D0B88_16915): cytochrome-c oxidase, cbb3-type subunit III [K00406]
* D0B88_16920: CcoQ/FixQ family Cbb3-type cytochrome c oxidase assembly chaperone [K00407]
* petA (D0B88_17570): ubiquinol-cytochrome c reductase iron-sulfur subunit [K00411; EC 7.1.1.8]
* D0B88_17565: ubiquinol-cytochrome c reductase [K00412]
* D0B88_03925: F0F1 ATP synthase subunit A [K02108]
* D0B88_03935: F0F1 ATP synthase subunit B [K02109]
* D0B88_03930: F0F1 ATP synthase subunit C [K02110]
* D0B88_03945: F0F1 ATP synthase subunit alpha [K02111; EC 7.1.2.2, 7.2.2.1]
* atpD (D0B88_03955): F0F1 ATP synthase subunit beta [K02112; EC 7.1.2.2, 7.2.2.1]
* D0B88_03940: F0F1 ATP synthase subunit delta [K02113]
* D0B88_03960: F0F1 ATP synthase subunit epsilon [K02114]
* D0B88_03950: F0F1 ATP synthase subunit gamma [K02115]
* D0B88_07265: cytochrome c oxidase assembly protein [K02258]
* ctaD (D0B88_07260): cytochrome c oxidase subunit I [K02274; EC 7.1.1.9]
* coxB (D0B88_07255): cytochrome c oxidase subunit II [K02275; EC 7.1.1.9]
* D0B88_07270: cytochrome c oxidase subunit 3 [K02276; EC 7.1.1.9]
* nagB (D0B88_17710): glucosamine-6-phosphate deaminase [K02564; EC 3.5.99.6]
* waaC (D0B88_10095): lipopolysaccharide heptosyltransferase I [K02841; EC 2.4.99.23]
* waaF (D0B88_02000): lipopolysaccharide heptosyltransferase II [K02843; EC 2.4.99.24]
* rfaP (D0B88_01995): lipopolysaccharide core heptose(I) kinase RfaP [K02844; EC 2.4.1.-]
* D0B88_07745: penicillin-binding protein 2 [K03587; EC 3.4.16.4]
* mtgA (D0B88_09355): monofunctional biosynthetic peptidoglycan transglycosylase [K03814; EC 2.4.99.28]
* D0B88_18860: NAD(P)/FAD-dependent oxidoreductase [K03885; EC 1.6.5.9]
* mrcB (D0B88_00295): penicillin-binding protein 1B [K05365; EC 2.4.99.28, 3.4.16.4]
* D0B88_06450: penicillin-binding protein 1A [K05366; EC 2.4.99.28, 3.4.16.4]
* pbpC (D0B88_02695): penicillin-binding protein 1C [K05367; EC 2.4.99.28]
* mrdA (D0B88_18995): penicillin-binding protein 2 [K05515; EC 3.4.16.4]
* D0B88_18975: D-alanyl-D-alanine carboxypeptidase [K07258; EC 3.4.16.4]
* D0B88_12125: hypothetical protein [K08738]

Modules complete in this genome
* Valine/isoleucine biosynthesis, pyruvate => valine / 2-oxobutanoate => isoleucine (M00019)
* Serine biosynthesis, glycerate-3P => serine (M00020)
* Cysteine biosynthesis, serine => cysteine (M00021)
* Shikimate pathway, phosphoenolpyruvate + erythrose-4P => chorismate (M00022)
* Tryptophan biosynthesis, chorismate => tryptophan (M00023)
* Tetrahydrofolate biosynthesis, GTP => THF (M00126)
* Histidine biosynthesis, PRPP => histidine (M00026)
* Ornithine biosynthesis, glutamate => ornithine (M00028)
* De novo purine biosynthesis, PRPP + glutamine => IMP (M00048)
* Adenine ribonucleotide biosynthesis, IMP => ADP,ATP (M00049)
* Guanine ribonucleotide biosynthesis, IMP => GDP,GTP (M00050)
* Pyrimidine ribonucleotide biosynthesis, UMP => UDP/UTP,CDP/CTP (M00052)
* Cytochrome c oxidase, cbb3-type (M00156)
* Ectoine biosynthesis, aspartate => ectoine (M00033)
* Deoxyribonucleotide biosynthesis, ADP/GDP/CDP/UDP => dATP/dGTP/dCTP/dUTP (M00053)
* beta-Oxidation, acyl-CoA synthesis (M00086)
* Glucuronate degradation, glucuronate => pyruvate + glyceraldehyde-3P (M00061)
* CMP-KDO biosynthesis, ribulose-5P => CMP-KDO (M00063)
* Succinate dehydrogenase, prokaryotes (M00149)
* Citrate cycle, first carbon oxidation, oxaloacetate => 2-oxoglutarate (M00010)
* Citrate cycle, second carbon oxidation, 2-oxoglutarate => oxaloacetate (M00011)
* Glycolysis, core module involving three-carbon compounds (M00002)
* Pentose phosphate pathway (Pentose phosphate cycle) (M00004)
* PRPP biosynthesis, ribose-5P => PRPP (M00005)
* Pentose phosphate pathway, oxidative phase, glucose-6P => ribulose-5P (M00006)
* NAD biosynthesis, aspartate => quinolinate => NAD (M00115)
* Glutathione biosynthesis, glutamate => glutathione (M00118)
* Pentose phosphate pathway, non-oxidative phase, fructose-6P => ribose-5P (M00007)
* Entner-Doudoroff pathway, glucose-6P => glyceraldehyde-3P + pyruvate (M00008)
* Citrate cycle (TCA cycle, Krebs cycle) (M00009)
* Proline biosynthesis, glutamate => proline (M00015)
* Lysine biosynthesis, succinyl-DAP pathway, aspartate => lysine (M00016)
* Threonine biosynthesis, aspartate => homoserine => threonine (M00018)
* Coenzyme A biosynthesis, pantothenate => CoA (M00120)
* Heme biosynthesis, plants and bacteria, glutamate => heme (M00121)
* Biotin biosynthesis, pimeloyl-ACP/CoA => biotin (M00123)
* Assimilatory sulfate reduction, sulfate => H2S (M00176)
* Cytochrome c oxidase, prokaryotes (M00155)
* UDP-Glc biosynthesis, Glc => UDP-Glc (M00549)
* Glycine cleavage system (M00621)
* Galactose degradation, Leloir pathway, galactose => alpha-D-glucose-1P (M00632)
* UDP-Gal biosynthesis, Gal => UDP-Gal (M00554)
* Dissimilatory nitrate reduction, nitrate => ammonia (M00530)
* Isoleucine biosynthesis, threonine => 2-oxobutanoate => isoleucine (M00570)
* F-type ATPase, prokaryotes and chloroplasts (M00157)
* Leucine biosynthesis, 2-oxoisovalerate => 2-oxoisocaproate (M00432)
* Fatty acid biosynthesis, initiation (M00082)
* Fatty acid biosynthesis, elongation (M00083)
* CAM (Crassulacean acid metabolism), dark (M00168)
* Pyruvate oxidation, pyruvate => acetyl-CoA (M00307)
* beta-Oxidation (M00087)
* Phosphatidylethanolamine (PE) biosynthesis, PA => PS => PE (M00093)
* Arginine biosynthesis, ornithine => arginine (M00844)
* Siroheme biosynthesis, glutamyl-tRNA => siroheme (M00846)
* Glycogen degradation, glycogen => glucose-6P (M00855)
* dTDP-L-Rha biosynthesis, Glc-1P => dTDP-L-Rha (M00793)
* Glycogen biosynthesis, glucose-1P => glycogen/starch (M00854)
* Lipoic acid biosynthesis, plants and bacteria, octanoyl-ACP => dihydrolipoyl-E2/H (M00881)
* Molybdenum cofactor biosynthesis, GTP => molybdenum cofactor (M00880)
* Guanine ribonucleotide degradation, GMP => Urate (M00959)
* UDP-GlcNAc biosynthesis, prokaryotes, Fru-6P => UDP-GlcNAc (M00909)
* Adenine ribonucleotide degradation, AMP => Urate (M00958)
* UDP-MurNAc biosynthesis, Fru-6P => UDP-MurNAc (M00995)
* PreQ1 biosynthesis, GTP => 7-Aminomethyl-7-deazaguanine (M00988)
* UDP-GlcA/GalA biosynthesis, UDP-Glc => UDP-GlcA => UDP-GalA (M00999)
* UDP-MurNAc biosynthesis, anhMurNAc => UDP-MurNAc (M00996)
* UDP-Galf biosynthesis, UDP-Glc => UDP-Galf (M01004)

Related pathways
* Glycolysis / Gluconeogenesis; Citrate cycle (TCA cycle); Pentose phosphate pathway; Pentose and glucuronate interconversions; Fructose and mannose metabolism; Galactose metabolism; Ascorbate and aldarate metabolism; Fatty acid biosynthesis; Fatty acid degradation; Ubiquinone and other terpenoid-quinone biosynthesis; Oxidative phosphorylation; Arginine biosynthesis; Purine metabolism; Pyrimidine metabolism; Alanine, aspartate and glutamate metabolism; Glycine, serine and threonine metabolism; Monobactam biosynthesis; Cysteine and methionine metabolism; Valine, leucine and isoleucine degradation; Valine, leucine and isoleucine biosynthesis; Lysine biosynthesis; Lysine degradation; Arginine and proline metabolism; Carbapenem biosynthesis; Histidine metabolism; Tyrosine metabolism; Phenylalanine metabolism; Chlorocyclohexane and chlorobenzene degradation; Benzoate degradation; Fluorobenzoate degradation; Tryptophan metabolism; Phenylalanine, tyrosine and tryptophan biosynthesis; Novobiocin biosynthesis; beta-Alanine metabolism; Taurine and hypotaurine metabolism; Selenocompound metabolism; Cyanoamino acid metabolism; D-Amino acid metabolism; Glutathione metabolism; Starch and sucrose metabolism; Other glycan degradation; Other types of O-glycan biosynthesis; Mannose type O-glycan biosynthesis; Amino sugar and nucleotide sugar metabolism; Streptomycin biosynthesis; Polyketide sugar unit biosynthesis; Acarbose and validamycin biosynthesis; Lipopolysaccharide biosynthesis; O-Antigen nucleotide sugar biosynthesis; Exopolysaccharide biosynthesis; Peptidoglycan biosynthesis; Teichoic acid biosynthesis; Glycerolipid metabolism; Inositol phosphate metabolism; Glycerophospholipid metabolism; Ether lipid metabolism; alpha-Linolenic acid metabolism; Sphingolipid metabolism; Pyruvate metabolism; Toluene degradation; Chloroalkane and chloroalkene degradation; Naphthalene degradation; Aminobenzoate degradation; Glyoxylate and dicarboxylate metabolism; Nitrotoluene degradation; Propanoate metabolism; Styrene degradation; Butanoate metabolism; C5-Branched dibasic acid metabolism; One carbon pool by folate; Methane metabolism; Carbon fixation by Calvin cycle; Other carbon fixation pathways; Thiamine metabolism; Riboflavin metabolism; Vitamin B6 metabolism; Nicotinate and nicotinamide metabolism; Pantothenate and CoA biosynthesis; Biotin metabolism; Lipoic acid metabolism; Folate biosynthesis; Atrazine degradation; Porphyrin metabolism; Terpenoid backbone biosynthesis; Pinene, camphor and geraniol degradation; Nitrogen metabolism; Sulfur metabolism; Caprolactam degradation; Degradation of flavonoids; Biosynthesis of various other secondary metabolites; Biosynthesis of various antibiotics; Biosynthesis of various plant secondary metabolites; Biosynthesis of unsaturated fatty acids
